16bestgem Phaeodactylum tricornutum: fatty acid beta-oxidation (peroxisome, yeast)
Organism: Phaeodactylum tricornutum
3 reactions and 13 genes.

1. 2,3,4-saturated fatty acyl-CoA synthetase
   a 2,3,4-saturated fatty acid + CoA + ATP -> a 2,3,4-saturated fatty acyl CoA + diphosphate + AMP  (cytosol)
   Genes: (PHATRDRAFT_45510) or (PHATRDRAFT_17720) or (PHATR_54151) or (PHATRDRAFT_20143) or (PHATRDRAFT_12420)

2. precursor of oxidase acyl-coa oxidase
   a 2,3,4-saturated fatty acyl CoA + dioxygen -> a (2E)-2-enoyl-CoA + hydrogen peroxide  (cytosol)
   Genes: (PHATRDRAFT_47123) or (PHATRDRAFT_19979) or (PHATRDRAFT_41969)

3. beta-ketoacyl-CoA thiolase
   a 2,3,4-saturated 3-oxoacyl-CoA + CoA -> a 2,3,4-saturated fatty acyl CoA + acetyl-CoA  (cytosol)
   Genes: (PHATRDRAFT_41969) or (PHATRDRAFT_45947) or (PHATR_28068) or (PHATRDRAFT_35240) or (PHATRDRAFT_23913) or (PHATRDRAFT_47942)